Urea Cycle in Homo sapiens
Subsystem of S1SBMLmodel (MolecularBioinformatics/NAD-GSMM), a genome-scale metabolic model of Homo sapiens. It holds 4 reactions and 4 genes.

1. ARGSS ATP + L-Citrulline + L-Aspartate --> AMP + Diphosphate + N-(L-Arginino)succinate, EC 6.3.4.5
   L-Aspartate + ATP + L-Citrulline -> AMP + N-(L-Arginino)succinate + H + Diphosphate  (unknownCompartment1)
   Genes: ASS1

2. ARGSL N-(L-Arginino)succinate --> Fumarate + L-Arginine, EC 4.3.2.1
   N-(L-Arginino)succinate <-> L-Arginine + Fumarate  (unknownCompartment1)
   Genes: ASL

3. ARGN L-Arginine + H2O --> L-Ornithine + Urea, EC 3.5.3.1
   L-Arginine + H2O -> L-Ornithine + Urea  (unknownCompartment1)
   Genes: ARG1

4. ARGNm L-Arginine + H2O --> L-Ornithine + Urea, EC 3.5.3.1
   L-Arginine + H2O -> L-Ornithine + Urea  (unknownCompartment2)
   Genes: ARG2